bin_6 (msysbio/microbetag): Glutathione metabolism
Organism: an organism or community that the file does not name
5 reactions and 9 genes.
The model file names no subsystems; reactions are grouped by the subsystem or pathway that their identifiers have in BiGG, VMH, KEGG or MetaCyc, so a group may be only a fragment of its pathway.

- H2O + Cys-Gly <-> Glycine + L-Cysteine in the cytosol. L-cysteinylglycine dipeptidase (EC 3.4.11.1, 3.4.11.2, 3.4.11.23), encoded by bin_6.peg.3436 or bin_6.peg.4111 or bin_6.peg.647 or bin_6.peg.63 or bin_6.peg.3898.
- ATP + Glycine + gamma-Glutamylcysteine -> ADP + Phosphate + GSH + H+ in the cytosol. gamma-L-Glutamyl-L-cysteine:glycine ligase (ADP-forming) (EC 6.3.2.3), encoded by bin_6.peg.2495.
- 2 GSH + H2O2 -> Oxidized glutathione + 2 H2O in the cytosol. Glutathione:hydrogen-peroxide oxidoreductase (EC 1.11.1.9), encoded by bin_6.peg.403.
- NADP + 2 GSH <-> NADPH + H+ + Oxidized glutathione in the cytosol. glutathione:NADP+ oxidoreductase (EC 1.6.4.2, 1.8.1.7), encoded by bin_6.peg.4056.
- L-Cysteine + ATP + L-Glutamate -> gamma-Glutamylcysteine + ADP + Phosphate + H+ in the cytosol. L-Glutamate:L-cysteine gamma-ligase (ADP-forming) (EC 6.3.2.2), encoded by bin_6.peg.4303.

Genes: bin_6.peg.4303, bin_6.peg.403, bin_6.peg.2495, bin_6.peg.3436, bin_6.peg.4111, bin_6.peg.647, bin_6.peg.63, bin_6.peg.3898, bin_6.peg.4056